One subsystem of 46506.2062 (emmamglass/PATHGENN), a genome-scale metabolic model of Bacteroides stercoris: 22 reactions and 19 genes.
The model file names no subsystems; reactions are grouped by the subsystem or pathway that their identifiers have in BiGG, VMH, KEGG or MetaCyc, so a group may be only a fragment of its pathway.
Identifiers like bhl:Bache_2087 are KEGG genes, often of other species, which seem to stand in for this genome's matching genes.

reaction | equation | compartment | EC | gene rule | PMID
L-erythro-4-Hydroxyglutamate:2-oxoglutarate aminotransferase | (2S,4R)-2-amino-4-hydroxypentanedioate + 2-Oxoglutarate <=> (2R)-2-hydroxy-4-oxopentanedioate + L-Glutamate | cytosol | 2.6.1.1, 2.6.1.23 | bhl:Bache_2087 or bfr:BF0595 or tta:Theth_1270 | -
Amino-Acid N-Acetyltransferase | Acetyl-CoA + L-Glutamate => N-Acetyl-L-glutamate + CoA + H+ | cytosol | 2.3.1.1 | mba:Mbar_A0723 | -
ACETYLGLUTKIN-RXN | ATP + N-Acetyl-L-glutamate <=> ADP + n-acetylglutamyl-phosphate | cytosol | 2.7.2.8 | bun:Bun01g_10100 | -
N-Acetyl-G-Glutamyl-Phosphate Reductase, Irreversible, Mitochondrial | n-acetylglutamyl-phosphate + NADPH + H+ <=> 2-Acetamido-5-oxopentanoate + NADP + Phosphate | cytosol | 1.2.1.38 | bcac:CGC64_05695 | -
2-N-acetyl-L-ornithine:2-oxoglutarate 5-aminotransferase | N-Acetylornithine + 2-Oxoglutarate <=> L-Glutamate + 2-Acetamido-5-oxopentanoate | cytosol | 2.6.1.11 | bun:Bun01g_03030 | -
ATP-L-glutamate 5-phosphotransferase | ATP + L-Glutamate <=> ADP + L-Glutamyl 5-phosphate | cytosol | 2.7.2.11 | bun:Bun01g_03210 | -
Glutamate-5-Semialdehyde Dehydrogenase, Glyoxysome | L-Glutamyl 5-phosphate + NADPH + H+ => L-Glutamate5-semialdehyde + NADP + Phosphate | cytosol | 1.2.1.41 | bcel:BcellWH2_02176 | -
carboxyspermidine carboxy-lyase (spermidine-forming) | (2S)-2-amino-5-[(3-aminopropyl)amino]pentanoate + H+ => Spermidine + CO2 | cytosol | 4.1.1.-, 4.1.1.96 | bhl:Bache_2545 | -
carboxynorspermidine carboxy-lyase (norspermidine-forming) | (2S)-2-amino-4-[(3-aminopropyl)amino]butanoate + H+ => Bis(3-aminopropyl)amine + CO2 | cytosol | 4.1.1.-, 4.1.1.96 | bhl:Bache_2545 | -
Creatinine iminohydrolase | Creatinine + H2O + H+ <=> N-Methylhydantoin + NH3 | cytosol | 3.5.4.1, 3.5.4.21 | loki:Lokiarch_40350 | -
carbamoyl-phosphate:N2-succinyl-L-ornithine carbamoyltransferase | N2-Succinyl-L-ornithine + Carbamoylphosphate => N-Succinyl-L-citrulline + Phosphate + H+ | cytosol | 2.1.3.11 | bhf:C3V43_07990 | -
ARGDC | L-Arginine + H+ <=> CO2 + Agmatine | cytosol | 4.1.1.19 | bcel:BcellWH2_02445 | -
AGMATINE-DEIMINASE-RXN | Agmatine + H2O => N-Carbamoylputrescine + NH3 | cytosol | 3.5.3.12 | bcac:CGC64_13605 | -
N-Carbamoylputrescine amidohydrolase | N-Carbamoylputrescine + H2O + 2 H+ => Putrescine + CO2 + NH3 | cytosol | 3.5.1.53 | bun:Bun01g_27960 | -
Acetyl-Coa:Putrescine N-Acetyltransferase | Acetyl-CoA + Putrescine => N-Acetylputrescine + CoA + H+ | cytosol | 2.3.1.57 | bun:Bun01g_24870 | -
4-Guanidinobutanamide amidohydrolase | 4-Guanidinobutanamide + H2O => 4-Guanidinobutanoate + NH3 | cytosol | 3.5.1.4 | lagg:B0E33_10030 | -
1-pyrroline-5-carboxylate reductase | L-Proline + NADP <=> 1-Pyrroline-5-carboxylate + NADPH + 2 H+ | cytosol | 1.5.1.2 | bun:Bun01g_03040 | -
1-pyrroline-5-carboxylate reductase | NAD + L-Proline <=> NADH + 2 H+ + 1-Pyrroline-5-carboxylate | cytosol | 1.5.1.2 | bun:Bun01g_03040 | -
HPROa | trans-4-Hydroxy-L-proline + NAD <=> 3-Hydroxy-L-1-pyrroline-5-carboxylate + NADH + 2 H+ | cytosol | 1.5.1.2 | bun:Bun01g_03040 | -
L-hydroxyproline dehydrogenase (NADP) | NADP + trans-4-Hydroxy-L-proline <=> NADPH + 2 H+ + 3-Hydroxy-L-1-pyrroline-5-carboxylate | cytosol | 1.5.1.2 | bun:Bun01g_03040 | -
N-acetyl-L-citrulline amidohydrolase | N-Acetyl-L-citrulline + H2O <=> Acetate + Citrulline | cytosol | 3.5.1.16 | bun:Bun01g_04290 | -
2-N-acetyl-L-ornithine amidohydrolase | H2O + N-Acetylornithine <=> Ornithine + Acetate | cytosol | 3.5.1.14, 3.5.1.16 | bun:Bun01g_04290 | -

Subsystem: Arginine and proline metabolism